One subsystem of Gut microbiome atlas model msp_0125, a genome-scale metabolic model of Firmicutes bacterium CAG:24 / [Clostridium] sp. 2789STDY5834869 & 2789STDY5834922 (metagenomic species pangenome msp_0125): 6 reactions.
The model file names no subsystems; reactions are grouped by the subsystem or pathway that their identifiers have in BiGG, VMH, KEGG or MetaCyc, so a group may be only a fragment of its pathway.

reaction | equation | compartment | EC | gene rule | PMID
Selenomethionine methanethiol-lyase (deaminating) | H2O + Selenomethionine <=> NH3 + 2-Oxobutyrate + Methaneselenol | cytosol | 4.4.1.11 | - | -
ATP:sulfate adenylyltransferase | ATP + Selenate <=> PPi + Adenylylselenate | cytosol | 2.7.7.4 | - | -
O-Succinyl-L-homoserine succinate-lyase (adding cysteine) | Selenocysteine + O-Succinylhomoserine <=> Succinate + H+ + Selenocystathionine | cytosol | 2.5.1.48 | - | -
Selenocystathionine L-homocysteine-lyase (deaminating) | H2O + Selenocystathionine => NH3 + Pyruvate + Selenohomocysteine | cytosol | 4.4.1.8 | - | -
O-Phosphorylhomoserine succinate-lyase (adding cysteine) | Selenocysteine + O-Phosphorylhomoserine <=> Phosphate + H+ + Selenocystathionine | cytosol | 2.5.1.48 | - | -
Hydrogen selenide:NADP+ oxidoreductase | 3 NADPH + 3 H+ + Selenite => 3 H2O + 3 NADP + Selenide | cytosol | 1.8.1.- | - | -

Subsystem: Selenocompound metabolism